C5-branched dibasic acid metabolism in Saccharomyces cerevisiae S288C
Subsystem of Model Exported from COBRA Toolbox (hongzhonglu/yeast_GEM_multi_omics_analysis), a genome-scale metabolic model of Saccharomyces cerevisiae S288C. It holds 3 reactions and 2 genes.

reaction | equation | compartment | EC | gene rule | PMID
r_0668: itaconate-CoA ligase (ADP-forming) | ATP + CoA + itaconate <=> ADP + itaconyl-CoA + phosphate | cytoplasm | - | LSC2 and LSC1 | -
r_1008: spontaneous cis-aconitate(3-) to trans-aconitate | cis-aconitate <=> trans-aconitate | cytoplasm | - | - | -
r_1009: spontaneous cis-aconitate(3-) to trans-aconitate | cis-aconitate <=> trans-aconitate | cytoplasm | - | - | -

Genes: LSC2, LSC1